# Peptidoglycan biosynthesis - Brucella melitensis M28
KEGG pathway bmz00550
Organism: Brucella melitensis M28 (Prokaryotes > Bacteria > Alphaproteobacteria > Brucella)
Projected from a reference pathway through KEGG orthologs, so not all of it need apply to this organism.
Only part of this genome's gene assignments is listed here.
Class: Metabolism > Glycan biosynthesis and metabolism

Peptidoglycan is a macromolecule made of long aminosugar strands cross-linked by short peptides. It forms the cell wall in bacteria surrounding the cytoplasmic membrane. The glycan strands are typically comprised of repeating N-acetylglucosamine (GlcNAc) and N-acetylmuramic acid (MurNAc) disaccharides. Each MurNAc is linked to a peptide of three to five amino acid residues. Disaccharide subunits are first assembled on the cytoplasmic side of the bacterial membrane on a polyisoprenoid anchor (lipid I and II). Polymerization of disaccharide subunits by transglycosylases and cross-linking of glycan strands by transpeptidases occur on the other side of the membrane. Bacterial cell wall biosynthesis inhibitors form a major class of antibiotics.

## Reactions
  UDP-N-acetyl-3-(1-carboxyvinyl)-D-glucosamine => UDP-N-acetylmuramate. UDP-N-acetylmuramate + NAD+ <=> UDP-N-acetyl-3-(1-carboxyvinyl)-D-glucosamine + NADH + H+ (R03191, EC 1.3.1.98). Catalysed by UDP-N-acetylmuramate dehydrogenase: murB (BM28_A1442).
  UDP-N-acetylmuramate => UDP-N-acetylmuramoyl-L-alanine. ATP + UDP-N-acetylmuramate + L-Alanine <=> ADP + Orthophosphate + UDP-N-acetylmuramoyl-L-alanine (R03193, EC 6.3.2.8). Catalysed by UDP-N-acetylmuramate--alanine ligase: murC (BM28_A1443).
  UDP-N-acetylmuramoyl-L-alanine => UDP-N-acetylmuramoyl-L-alanyl-D-glutamate. ATP + UDP-N-acetylmuramoyl-L-alanine + D-Glutamate <=> ADP + Orthophosphate + UDP-N-acetylmuramoyl-L-alanyl-D-glutamate (R02783, EC 6.3.2.9). Catalysed by UDP-N-acetylmuramoylalanine--D-glutamate ligase: murD (BM28_A1446).
  UDP-N-acetylmuramoyl-L-alanyl-gamma-D-glutamyl-L-lysine + D-Alanyl-D-alanine => UDPMurNAc(oyl-L-Ala-D-gamma-Glu-L-Lys-D-Ala-D-Ala). ATP + UDP-N-acetylmuramoyl-L-alanyl-gamma-D-glutamyl-L-lysine + D-Alanyl-D-alanine <=> ADP + Orthophosphate + UDPMurNAc(oyl-L-Ala-D-gamma-Glu-L-Lys-D-Ala-D-Ala) (R04573, EC 6.3.2.10). Catalysed by UDP-N-acetylmuramoyl-tripeptide--D-alanyl-D-alanine ligase: murF (BM28_A1448).
  UDPMurNAc(oyl-L-Ala-D-gamma-Glu-L-Lys-D-Ala-D-Ala) + di-trans,poly-cis-Undecaprenyl phosphate => MurAc(oyl-L-Ala-D-gamma-Glu-L-Lys-D-Ala-D-Ala)-diphospho-undecaprenol. UDPMurNAc(oyl-L-Ala-D-gamma-Glu-L-Lys-D-Ala-D-Ala) + di-trans,poly-cis-Undecaprenyl phosphate <=> UMP + MurAc(oyl-L-Ala-D-gamma-Glu-L-Lys-D-Ala-D-Ala)-diphospho-undecaprenol (R05629, EC 2.7.8.13). Catalysed by phospho-N-acetylmuramoyl-pentapeptide-transferase: mraY (BM28_A1447).
  MurAc(oyl-L-Ala-D-gamma-Glu-L-Lys-D-Ala-D-Ala)-diphospho-undecaprenol => Undecaprenyl-diphospho-N-acetylmuramoyl-(N-acetylglucosamine)-L-alanyl-gamma-D-glutamyl-L-lysyl-D-alanyl-D-alanine. MurAc(oyl-L-Ala-D-gamma-Glu-L-Lys-D-Ala-D-Ala)-diphospho-undecaprenol + UDP-N-acetyl-alpha-D-glucosamine <=> Undecaprenyl-diphospho-N-acetylmuramoyl-(N-acetylglucosamine)-L-alanyl-gamma-D-glutamyl-L-lysyl-D-alanyl-D-alanine + UDP (R05662, EC 2.4.1.227). Catalysed by UDP-N-acetylglucosamine--N-acetylmuramyl-(pentapeptide) pyrophosphoryl-undecaprenol N-acetylglucosamine transferase: murG (BM28_A1444).
  UDP-N-acetylmuramoyl-L-alanyl-D-glutamate => UDP-N-acetylmuramoyl-L-alanyl-gamma-D-glutamyl-meso-2,6-diaminopimelate. ATP + UDP-N-acetylmuramoyl-L-alanyl-D-glutamate + meso-2,6-Diaminoheptanedioate <=> ADP + Orthophosphate + UDP-N-acetylmuramoyl-L-alanyl-gamma-D-glutamyl-meso-2,6-diaminopimelate (R02788, EC 6.3.2.13). Catalysed by UDP-N-acetylmuramoyl-L-alanyl-D-glutamate--2,6-diaminopimelate ligase: murE (BM28_A1449).
  UDP-N-acetylmuramoyl-L-alanyl-gamma-D-glutamyl-meso-2,6-diaminopimelate + D-Alanyl-D-alanine => UDP-N-acetylmuramoyl-L-alanyl-D-glutamyl-6-carboxy-L-lysyl-D-alanyl-D-alanine. ATP + UDP-N-acetylmuramoyl-L-alanyl-gamma-D-glutamyl-meso-2,6-diaminopimelate + D-Alanyl-D-alanine <=> ADP + Orthophosphate + UDP-N-acetylmuramoyl-L-alanyl-D-glutamyl-6-carboxy-L-lysyl-D-alanyl-D-alanine (R04617, EC 6.3.2.10). Catalysed by UDP-N-acetylmuramoyl-tripeptide--D-alanyl-D-alanine ligase: murF.
  UDP-N-acetylmuramoyl-L-alanyl-D-glutamyl-6-carboxy-L-lysyl-D-alanyl-D-alanine + di-trans,poly-cis-Undecaprenyl phosphate => Undecaprenyl-diphospho-N-acetylmuramoyl-L-alanyl-D-glutamyl-meso-2,6-diaminopimeloyl-D-alanyl-D-alanine. UDP-N-acetylmuramoyl-L-alanyl-D-glutamyl-6-carboxy-L-lysyl-D-alanyl-D-alanine + di-trans,poly-cis-Undecaprenyl phosphate <=> UMP + Undecaprenyl-diphospho-N-acetylmuramoyl-L-alanyl-D-glutamyl-meso-2,6-diaminopimeloyl-D-alanyl-D-alanine (R05630, EC 2.7.8.13). Catalysed by phospho-N-acetylmuramoyl-pentapeptide-transferase: mraY.
  Undecaprenyl-diphospho-N-acetylmuramoyl-L-alanyl-D-glutamyl-meso-2,6-diaminopimeloyl-D-alanyl-D-alanine => Undecaprenyl-diphospho-N-acetylmuramoyl-(N-acetylglucosamine)-L-alanyl-D-glutamyl-meso-2,6-diaminopimeloyl-D-alanyl-D-alanine. Undecaprenyl-diphospho-N-acetylmuramoyl-L-alanyl-D-glutamyl-meso-2,6-diaminopimeloyl-D-alanyl-D-alanine + UDP-N-acetyl-alpha-D-glucosamine <=> Undecaprenyl-diphospho-N-acetylmuramoyl-(N-acetylglucosamine)-L-alanyl-D-glutamyl-meso-2,6-diaminopimeloyl-D-alanyl-D-alanine + UDP (R05032, EC 2.4.1.227). Catalysed by UDP-N-acetylglucosamine--N-acetylmuramyl-(pentapeptide) pyrophosphoryl-undecaprenol N-acetylglucosamine transferase: murG.
  UDP-N-acetyl-3-(1-carboxyvinyl)-D-glucosamine => UDP-N-acetylmuramate. UDP-N-acetylmuramate + NADP+ <=> UDP-N-acetyl-3-(1-carboxyvinyl)-D-glucosamine + NADPH + H+ (R03192, EC 1.3.1.98). Catalysed by UDP-N-acetylmuramate dehydrogenase: murB.
  trans,trans-Farnesyl diphosphate => di-trans,poly-cis-Undecaprenyl diphosphate. trans,trans-Farnesyl diphosphate + 8 Isopentenyl diphosphate <=> di-trans,poly-cis-Undecaprenyl diphosphate + 8 Diphosphate (R06447, EC 2.5.1.31). Catalysed by undecaprenyl diphosphate synthase: uppS (BM28_A1165).
  di-trans,poly-cis-Undecaprenyl diphosphate => di-trans,poly-cis-Undecaprenyl phosphate. di-trans,poly-cis-Undecaprenyl diphosphate + H2O <=> di-trans,poly-cis-Undecaprenyl phosphate + Orthophosphate (R05627, EC 3.6.1.27). Catalysed by undecaprenyl-diphosphatase: uppP (BM28_B1019).

## Other genes on the map
  ftsW (BM28_A1445): peptidoglycan glycosyltransferase [K03588; EC 2.4.99.28]
  mtgA (BM28_A1771): peptidoglycan glycosyltransferase [K03814; EC 2.4.99.28]
  BM28_A0596: 1A family penicillin-binding protein [K05366; EC 2.4.99.28, 3.4.16.4]
